Pathway: Cyanoamino acid metabolism - Mycobacterium sp. JLS
KEGG pathway mjl00460
Organism: Mycobacterium sp. JLS (Prokaryotes > Bacteria > Actinomycetota > Mycobacterium)
Projected from a reference pathway through KEGG orthologs, so not all of it need apply to this organism.
Class: Metabolism > Metabolism of other amino acids

[Reactions]
* Formamide => Ammonia. Formamide + H2O <=> Formate + Ammonia (R00524, EC 3.5.1.49). Catalysed by formamidase: Mjls_2301.
* L-Asparagine => L-Aspartate. L-Asparagine + H2O <=> L-Aspartate + Ammonia (R00485, EC 3.5.1.1). Catalysed by L-asparaginase: Mjls_3114.
* 3-Cyano-L-alanine => gamma-Glutamyl-beta-cyanoalanine. 3-Cyano-L-alanine + L-Glutamate <=> gamma-Glutamyl-beta-cyanoalanine + H2O (R03970, EC 2.3.2.2). Catalysed by gamma-glutamyltranspeptidase / glutathione hydrolase: Mjls_2435, Mjls_0878.
* 3-Aminopropiononitrile => gamma-Glutamyl-beta-aminopropiononitrile. 3-Aminopropiononitrile + L-Glutamate <=> gamma-Glutamyl-beta-aminopropiononitrile + H2O (R03971, EC 2.3.2.2). Catalysed by gamma-glutamyltranspeptidase / glutathione hydrolase: Mjls_2435, Mjls_0878.
* Glycine <=> L-Serine. 5,10-Methylenetetrahydrofolate + Glycine + H2O <=> Tetrahydrofolate + L-Serine (R00945, EC 2.1.2.1). Catalysed by glycine hydroxymethyltransferase: Mjls_4362.
